Benzoxazinoid biosynthesis in Helicobacter pylori (strain Lithuania75)
Subsystem of Path2Models BMID000000142168, a genome-scale metabolic model of Helicobacter pylori (strain Lithuania75). It holds 1 reaction and 1 gene.
The model assigns no subsystems; reactions are grouped by the KEGG pathway of their KEGG reaction, so a group may be only a fragment of its pathway. Arrows are two-way because the pipeline did not curate directions.

- indole + D-glyceraldehyde 3-phosphate <=> (1S,2R)-1-C-(indol-3-yl)glycerol 3-phosphate(2-) in the intracellular. (1S,2R)-1-C-(indol-3-yl)glycerol 3-phosphate D-glyceraldehyde-3-phosphate-lyase (EC 4.1.2.8, 4.2.1.20), encoded by HPLT_06415.